# Nitrogen cycle - Mucilaginibacter celer
KEGG pathway muh01310
Organism: Mucilaginibacter celer (Prokaryotes > Bacteria > Bacteroidota > Mucilaginibacter)
Derived from the reference map by orthology, which does not show that the pathway is active here.
Class: Pathway map

## Assimilatory nitrate reduction, nitrate => ammonia (module M00531, partly present)
Step 1: Nitrate => Nitrite. Nitrite + H2O + 2 Oxidized ferredoxin <=> Nitrate + 2 Reduced ferredoxin (R00791, EC 1.7.7.2). Catalysed by ferredoxin-nitrate reductase: HYN43_007055.
Step 2: Nitrite => Ammonia. Ammonia + 3 NAD+ + 2 H2O <=> Nitrite + 3 NADH + 3 H+ (R00787, EC 1.7.1.15). Catalysed by nitrite reductase (NADH) large subunit: HYN43_007030; nitrite reductase (NADH) small subunit: HYN43_007035.
